# Cardiolipin Biosynthesis CL(16:1(9Z)/18:2(9Z,12Z)/18:3(6Z,9Z,12Z)/20:0) (SMP0084219, PW085237)

Organism: Caenorhabditis elegans
Category: Metabolic

## Summary
Cardiolipin (CL) is an important component of the inner mitochondrial membrane where it constitutes about 20% of the total lipid composition. It is essential for the optimal function of numerous enzymes that are involved in mitochondrial energy metabolism (Wikipedia). Cardiolipin biosynthesis occurs mainly in the mitochondria, but there also exists an alternative synthesis route for CDP-diacylglycerol that takes place in the endoplasmic reticulum. This second route may supplement this pathway. All membrane-localized enzymes are coloured dark green in the image. First, dihydroxyacetone phosphate (or glycerone phosphate) from glycolysis is used by the cytosolic enzyme glycerol-3-phosphate dehydrogenase [NAD(+)] to synthesize sn-glycerol 3-phosphate. Second, the mitochondrial outer membrane enzyme glycerol-3-phosphate acyltransferase esterifies an acyl-group to the sn-1 position of sn-glycerol 3-phosphate to form 1-acyl-sn-glycerol 3-phosphate (lysophosphatidic acid or LPA). Third, the enzyme 1-acyl-sn-glycerol-3-phosphate acyltransferase converts LPA into phosphatidic acid (PA or 1,2-diacyl-sn-glycerol 3-phosphate) by esterifying an acyl-group to the sn-2 position of the glycerol backbone. PA is then transferred to the inner mitochondrial membrane to continue cardiolipin synthesis. Fourth, magnesium-dependent phosphatidate cytidylyltransferase catalyzes the conversion of PA into CDP-diacylglycerol. Fifth, CDP-diacylglycerol--glycerol-3-phosphate 3-phosphatidyltransferase synthesizes phosphatidylglycerophosphate (PGP). Sixth, phosphatidylglycerophosphatase and protein-tyrosine phosphatase dephosphorylates PGP to form phosphatidylglycerol (PG). Last, cardiolipin synthase catalyzes the synthesis of cardiolipin by transferring a phosphatidyl group from a second CDP-diacylglycerol to PG.

## Reactions and transport
1. NADH + Dihydroxyacetone phosphate + Hydrogen Ion => NAD + Glycerol 3-phosphate; catalyst: Glycerol-3-phosphate dehydrogenase [NAD(+)], cytoplasmic (gpdh-2)
2. Palmitoleyl-CoA + Glycerol 3-phosphate => Coenzyme A + LPA(16:1(9Z)/0:0); catalyst: Probable glycerol-3-phosphate acyltransferase, mitochondrial (acl-6)
3. Linoleoyl-CoA + LPA(16:1(9Z)/0:0) => Coenzyme A + PA(16:1(9Z)/18:2(9Z,12Z)); catalyst: Putative 1-acyl-sn-glycerol-3-phosphate acyltransferase acl-1 (acl-1)
4. Transport: PA(16:1(9Z)/18:2(9Z,12Z)) [Mitochondrial Outer Membrane] => PA(16:1(9Z)/18:2(9Z,12Z)) [Mitochondrial Inner Membrane]
5. PA(16:1(9Z)/18:2(9Z,12Z)) + Cytidine triphosphate => Pyrophosphate + CDP-DG(16:1(9Z)/18:2(9Z,12Z)); catalyst: Phosphatidate cytidylyltransferase (cdgs-1); EC 2.7.7.41
6. CDP-DG(16:1(9Z)/18:2(9Z,12Z)) + Glycerol 3-phosphate => Cytidine monophosphate + PGP(16:1(9Z)/18:2(9Z,12Z)); catalyst: CDP-diacylglycerol--glycerol-3-phosphate 3-phosphatidyltransferase (pgs-1); EC 2.7.8.5
7. Water + PGP(16:1(9Z)/18:2(9Z,12Z)) => PG(16:1(9Z)/18:2(9Z,12Z)) + Phosphate; catalyst: Uncharacterized protein (F13D11.3)
8. CDP-DG(18:3(6Z,9Z,12Z)/20:0) + PG(16:1(9Z)/18:2(9Z,12Z)) => Cytidine monophosphate + CL(16:1(9Z)/18:2(9Z,12Z)/18:3(6Z,9Z,12Z)/20:0); catalyst: Probable cardiolipin synthase (CMP-forming) (crls-1)

## Linked pathways
Glycolysis via Dihydroxyacetone phosphate

## Proteins
Probable glycerol-3-phosphate dehydrogenase 2 (gpdh-2, P34517); Probable cardiolipin synthase (CMP-forming) (crls-1, O01916); Uncharacterized protein (F13D11.3, Q19388); CDP-diacylglycerol--glycerol-3-phosphate 3-phosphatidyltransferase (pgs-1, Q9BL79); Phosphatidate cytidylyltransferase (cdgs-1, P53439); Putative 1-acyl-sn-glycerol-3-phosphate acyltransferase acl-1 (acl-1, Q93841); Probable glycerol-3-phosphate acyltransferase, mitochondrial (acl-6, Q22949)

## Metabolites
CDP-DG(16:1(9Z)/18:2(9Z,12Z)); CDP-DG(18:3(6Z,9Z,12Z)/20:0); CL(16:1(9Z)/18:2(9Z,12Z)/18:3(6Z,9Z,12Z)/20:0); Coenzyme A; Cytidine monophosphate; Cytidine triphosphate; Dihydroxyacetone phosphate; Glycerol 3-phosphate; Hydrogen Ion; LPA(16:1(9Z)/0:0); Linoleoyl-CoA; NAD; NADH; PA(16:1(9Z)/18:2(9Z,12Z)); PG(16:1(9Z)/18:2(9Z,12Z)); PGP(16:1(9Z)/18:2(9Z,12Z)); Palmitoleyl-CoA; Phosphate; Pyrophosphate; Water